A_muciniphila_BAA835 (cumbof/muODE): BIFIDOSHUNT2
Organism: an organism or community that the file does not name
32 reactions and 9 genes.

- 2-Phospho-D-glycerate ⇌ H2O + Phosphoenolpyruvate in the cytosol. 2-phospho-D-glycerate hydro-lyase (phosphoenolpyruvate-forming) (EC 4.2.1.11), encoded by NC_010655_1_1186 or NC_010655_1_847.
- H+ + ADP + Phosphoenolpyruvate → Pyruvate + ATP in the cytosol. ATP:pyruvate 2-O-phosphotransferase (EC 2.7.1.40), encoded by NC_010655_1_434.
- H+ + Phosphoenolpyruvate + GDP → Pyruvate + GTP in the cytosol. GTP:pyruvate 2-O-phosphotransferase (EC 2.7.1.40), encoded by NC_010655_1_434.
- H+ + Phosphoenolpyruvate + CDP → Pyruvate + CTP in the cytosol. CTP:pyruvate 2-O-phosphotransferase (EC 2.7.1.40), encoded by NC_010655_1_434.
- H+ + UDP + Phosphoenolpyruvate → Pyruvate + UTP in the cytosol. UTP:pyruvate 2-O-phosphotransferase (EC 2.7.1.40), encoded by NC_010655_1_434.
- H+ + Phosphoenolpyruvate + IDP → Pyruvate + ITP in the cytosol. ITP:pyruvate 2-O-phosphotransferase (EC 2.7.1.40), encoded by NC_010655_1_434.
- H+ + Phosphoenolpyruvate + dADP → Pyruvate + dATP in the cytosol. dATP:pyruvate 2-O-phosphotransferase (EC 2.7.1.40), encoded by NC_010655_1_434.
- H+ + Phosphoenolpyruvate + dGDP → Pyruvate + dGTP in the cytosol. dGTP:pyruvate 2-O-phosphotransferase (EC 2.7.1.40), encoded by NC_010655_1_434.
- H+ + Phosphoenolpyruvate + NDP → Pyruvate + NTP in the cytosol. NTP:pyruvate O2-phosphotransferase (EC 2.7.1.40), encoded by NC_010655_1_434.
- D-glucose-6-phosphate ⇌ D-fructose-6-phosphate in the cytosol. D-glucose-6-phosphate aldose-ketose-isomerase (EC 5.3.1.9), encoded by NC_010655_1_1985.
- D-fructose-6-phosphate + Glyceraldehyde3-phosphate ⇌ D-Xylulose5-phosphate + D-Erythrose4-phosphate in the cytosol. D-Fructose 6-phosphate:D-glyceraldehyde-3-phosphate glycolaldehyde transferase (EC 2.2.1.1), encoded by NC_010655_1_533.
- D-Ribulose5-phosphate ⇌ D-Xylulose5-phosphate in the cytosol. D-Ribulose-5-phosphate 3-epimerase (EC 5.1.3.1), no gene assigned.
- Glyceraldehyde3-phosphate + Sedoheptulose7-phosphate ⇌ ribose-5-phosphate + D-Xylulose5-phosphate in the cytosol. Sedoheptulose-7-phosphate:D-glyceraldehyde-3-phosphate glycolaldehyde transferase (EC 2.2.1.1), encoded by NC_010655_1_533.
- ribose-5-phosphate ⇌ D-Ribulose5-phosphate in the cytosol. D-ribose-5-phosphate aldose-ketose-isomerase (EC 5.3.1.6), no gene assigned.
- alpha-D-Ribose 5-phosphate ⇌ D-Ribulose5-phosphate in the cytosol. D-ribose-5-phosphate aldose-ketose-isomerase (EC 5.3.1.6), no gene assigned.
- ribose-5-phosphate + Aminofructose 6-phosphate ⇌ Sedoheptulose7-phosphate + Iminoerythrose 4-phosphate in the cytosol. sedoheptulose-7-phosphate:D-glyceraldehyde-3-phosphate glycolaldehydetransferase (EC 2.2.1.1), encoded by NC_010655_1_533.
- TPP + Sedoheptulose7-phosphate ⇌ ribose-5-phosphate + 2-(1,2-Dihydroxyethyl)-TPP in the cytosol. D-Sedoheptulose-7-phosphate:thiamin diphosphate glycolaldehydetransferase (EC 2.2.1.1), encoded by NC_010655_1_533.
- TPP + D-Xylulose5-phosphate ⇌ Glyceraldehyde3-phosphate + 2-(1,2-Dihydroxyethyl)-TPP in the cytosol. D-xylulose-5-phosphate:thiamin diphosphate glycolaldehydetransferase (EC 2.2.1.1), encoded by NC_010655_1_533.
- Phosphate + NAD + Glyceraldehyde3-phosphate ⇌ H+ + NADH + 1,3-Bisphospho-D-glycerate in the cytosol. D-Glyceraldehyde-3-phosphate:NAD+ oxidoreductase(phosphorylating) (EC 1.2.1.12), encoded by NC_010655_1_1417.
- ATP + 3-Phosphoglycerate ⇌ ADP + 1,3-Bisphospho-D-glycerate in the cytosol. ATP:3-phospho-D-glycerate 1-phosphotransferase (EC 2.7.2.3), encoded by NC_010655_1_1418.
- H+ + 1,3-Bisphospho-D-glycerate → DPG in the cytosol. 3-phospho-D-glycerate 1,2-phosphomutase (EC 5.4.2.11), encoded by NC_010655_1_776.
- H2O + DPG → Phosphate + 2 H+ + 3-Phosphoglycerate in the cytosol. 2,3-bisphospho-D-glycerate 2-phosphohydrolase (EC 5.4.2.11), encoded by NC_010655_1_776.
- 2-Phospho-D-glycerate ⇌ 3-Phosphoglycerate in the cytosol. 2-Phospho-D-glycerate 2,3-phosphomutase (EC 5.4.2.12), encoded by NC_010655_1_311 or NC_010655_1_776.
- Glyceraldehyde3-phosphate + Sedoheptulose7-phosphate ⇌ D-Xylulose5-phosphate + alpha-D-Ribose 5-phosphate in the cytosol. Sedoheptulose-7-phosphate:D-glyceraldehyde-3-phosphate glycolaldehyde transferase (EC 2.2.1.1), encoded by NC_010655_1_533.
- Glyceraldehyde3-phosphate + 6-O-phosphonato-beta-D-fructofuranose ⇌ D-Xylulose5-phosphate + D-Erythrose4-phosphate in the cytosol. beta-D-Fructose 6-phosphate:D-glyceraldehyde-3-phosphate glycolaldehyde transferase (EC 2.2.1.1), encoded by NC_010655_1_533.
- Aminofructose 6-phosphate + alpha-D-Ribose 5-phosphate ⇌ Sedoheptulose7-phosphate + Iminoerythrose 4-phosphate in the cytosol. sedoheptulose-7-phosphate:D-glyceraldehyde-3-phosphate glycolaldehydetransferase (EC 2.2.1.1), encoded by NC_010655_1_533.
- TPP + Sedoheptulose7-phosphate ⇌ 2-(1,2-Dihydroxyethyl)-TPP + alpha-D-Ribose 5-phosphate in the cytosol. D-Sedoheptulose-7-phosphate:thiamin diphosphate glycolaldehydetransferase (EC 2.2.1.1), encoded by NC_010655_1_533.
- beta-D-Glucose 6-phosphate ⇌ D-fructose-6-phosphate in the cytosol. beta-D-Glucose 6-phosphate ketol-isomerase (EC 5.3.1.9), encoded by NC_010655_1_1985.
- D-glucose-6-phosphate ⇌ beta-D-Glucose 6-phosphate in the cytosol. alpha-D-Glucose 6-phosphate ketol-isomerase (EC 5.3.1.9), encoded by NC_010655_1_1985.
- 3-Phospho-D-erythronate ⇌ H2O + Phosphoenol-4-deoxy-3-tetrulosonate in the cytosol. 3-Phospho-D-erythronate hydro-lyase (EC 4.2.1.11), encoded by NC_010655_1_1186 or NC_010655_1_847.
- 6-O-phosphonato-alpha-D-glucopyranose ⇌ 6-O-phosphonato-beta-D-fructofuranose in the cytosol. alpha-D-Glucose 6-phosphate ketol-isomerase (EC 5.3.1.9), encoded by NC_010655_1_1985.
- L-ribulose-5-phosphate ⇌ L-Xylulose 5-phosphate in the cytosol. Ribulose Phosphate 3 Epimerase (EC 5.1.3.1), no gene assigned.